Cardiolipin Biosynthesis CL(12:0/15:1(9Z)/20:0/25:1(11Z)) (SMP0006336, PW007134)

Organism: Saccharomyces cerevisiae
Category: Metabolite Pathway / Metabolic

Reactions and transport:
1. Hydrogen Ion + Glycerone phosphate + NADPH => NADP + Glycerol 3-phosphate
2. (2E)-Hexadecenoyl-CoA + Glycerol 3-phosphate => Coenzyme A + 1-palmitoylglycerol 3-phosphate; enzyme: Glycerol-3-phosphate O-acyltransferase (GPT2, SCT1)
3. Palmityl-CoA + 1-palmitoylglycerol 3-phosphate => Coenzyme A + PA(12:0/15:1(9Z)); enzyme: oleoyl-CoA: lysophosphatidate acyltransferase (LOA1, ALE1, TGL4, SLC1, TGL5)
4. Transport: PA(12:0/15:1(9Z)) [Mitochondrial Outer Membrane] => PA(12:0/15:1(9Z)) [Inner Membrane]; transporter: Ups1/Mdm35p heterodimer (UPS1, MDM35)
5. Transport: PA(12:0/15:1(9Z)) [Endoplasmic Reticulum] => PA(12:0/15:1(9Z)) [Mitochondrial Outer Membrane]; transporter: ERMES COMPLEX (MMM1, MDM12, MDM10, MDM34)
6. Cytidine triphosphate + Hydrogen Ion + PA(12:0/15:1(9Z)) => CDP-DG(12:0/15:1(9Z)) + Pyrophosphate; enzyme: Phosphatidate cytidylyltransferase (CDS1, TAM41); EC 2.7.7.41
7. CDP-DG(12:0/15:1(9Z)) + Glycerol 3-phosphate => Cytidine monophosphate + PGP(16:0/16:0) + Hydrogen Ion; enzyme: CDP-diacylglycerol--glycerol-3-phosphate 3-phosphatidyltransferase (PGS1); EC 2.7.8.5
8. Water + PGP(16:0/16:0) => PG(16:0/16:0) + Phosphate; enzyme: Phosphatidylglycerophosphatase GEP4, mitochondrial (GEP4); EC 3.1.3.27
9. PG(16:0/16:0) + CDP-DG(20:0/25:1(11Z)) => Cytidine monophosphate + Hydrogen Ion + CL(12:0/15:1(9Z)/20:0/25:1(11Z)); enzyme: Cardiolipin synthase (CMP-forming) (CRD1); EC 2.7.8.41
10. CL(12:0/15:1(9Z)/20:0/25:1(11Z)) => CL(12:0/15:1(9Z)/20:0/25:1(11Z)) (the change is not specified)
11. CL(12:0/15:1(9Z)/20:0/25:1(11Z)) => 1-MLCL(0:0/16:0/16:0/16:0); enzyme: lipase Cldp1 (CENPK1137D_3078)
12. 1-MLCL(0:0/16:0/16:0/16:0) => 2-MLCL(16:0/16:0/16:0/0:0)
13. 2-MLCL(16:0/16:0/16:0/0:0) => 2-MLCL(16:0/16:0/16:0/0:0) (the change is not specified)
14. 2-MLCL(16:0/16:0/16:0/0:0) => CL(12:0/15:1(9Z)/20:0/25:1(11Z)); enzyme: transacylase Taz1p (CENPK1137D_1833)

Proteins:
Glycerol-3-phosphate O-acyltransferase 2 (GPT2, P36148); Glycerol-3-phosphate O-acyltransferase 1 (SCT1, P32784); acyl-CoA:lyso-phospholipid acyltransferase (ALE1, Q08548); Probable 1-acyl-sn-glycerol-3-phosphate acyltransferase (SLC1, P33333); Lipase 4 (TGL4, P36165); Lysophosphatidic acid:oleoyl-CoA acyltransferase 1 (LOA1, Q06508); Lipase 5 (TGL5, Q12043); CDP-diacylglycerol--glycerol-3-phosphate 3-phosphatidyltransferase (PGS1, P25578); Phosphatidate cytidylyltransferase, mitochondrial (TAM41, P53230); Phosphatidylglycerophosphatase GEP4, mitochondrial (GEP4, P38812); Protein UPS1, mitochondrial (UPS1, Q05776); Mitochondrial distribution and morphology protein 34 (MDM34, P53083); Phosphatidate cytidylyltransferase (CDS1, P38221); Mitochondrial distribution and morphology protein 35 (MDM35, O60200); Maintenance of mitochondrial morphology protein 1 (MMM1, P41800); Mitochondrial distribution and morphology protein 10 (MDM10, P18409); Mitochondrial distribution and morphology protein 12 (MDM12, Q92328); Cardiolipin synthase (CMP-forming) (CRD1, Q07560); lipase Cldp1 (CENPK1137D_3078, N1P9W4); transacylase Taz1p (CENPK1137D_1833, N1NWI7)

Metabolites:
(2E)-Hexadecenoyl-CoA; 1-MLCL(0:0/16:0/16:0/16:0); 1-palmitoylglycerol 3-phosphate; 2-MLCL(16:0/16:0/16:0/0:0); CDP-DG(12:0/15:1(9Z)); CDP-DG(20:0/25:1(11Z)); CL(12:0/15:1(9Z)/20:0/25:1(11Z)); Coenzyme A; Cytidine monophosphate; Cytidine triphosphate; Glycerol 3-phosphate; Glycerone phosphate; Hydrogen Ion; NADP; NADPH; PA(12:0/15:1(9Z)); PG(16:0/16:0); PGP(16:0/16:0); Palmityl-CoA; Phosphate; Pyrophosphate; Water

Description:
The biosynthesis of cardiolipin (CL) begins in the endoplasmic reticulum. Glycerone phosphate interacts with an NADPH resulting in the release of NADP and glycerol 3-phosphate. Glycerol 3-phosphate reacts with glycerol-3-phosphate O-acyltransferase resulting in the release of 1-acyl-sn-glycerol 3-phosphate (lysophosphatidic acid or LysoPA). The resulting compound reacts with an acyl-CoA via lysophosphatidate acyltransferase, resulting in the release of a phosphatidic acid (PA or 1,2-diacyl-sn-glycerol 3-phosphate). Phosphatidic acid is transported to the mitochondrial outer membrane. Once in, it gets transported into the mitochondrial inner membrane. The phosphatidic acid reacts with cytidine triphosphate through a phosphatidate cytidyltransferase resulting in the release of a CDP-diacylglycerol (CDP-DG). The resulting compound reacts with a glycerol 3-phosphate through a CDP-diacylglycerol-glycerol-3-phosphate 3-phosphatidyltransferase resulting in the release of cytidine monophosphate and phosphatidylglycerophosphate (PGP). PGP reacts with phosphatidylglycerophosphatase GEP4 resulting in the release of phosphatidylglycerol (PG). PG reacts with a CDP-DG through a cardiolipin synthase resulting in the release of CL and cytidine monophosphate. Cardiolipin remodelling begins with the removal of an acyl chain to form 1-monolysocardiolipin (1-MLCL) via the lipase Cld1p. This is followed by the enzyme Taz1p transferring an acyl chain from a phospholipid (e.g. phosphatidylcholine) to reform cardiolipin.

References:
PMID 8196651, PMID 7961476, PMID 15210723, PMID 7476212, PMID 8789261, PMID 9169874, PMID 11544256, PMID 8196765, PMID 24374639, PMID 7608137, PMID 1332308, PMID 8972579, PMID 8203164